A KEGG organism pathway
Organism: Bacillus cabrialesii (Prokaryotes > Bacteria > Bacilli > Bacillus)
The steps and any description are KEGG's general ones. This genome's genes are matched to them by orthology.

Reaction sequence 1:
Step 1: beta-D-Glucose 6-phosphate => D-Glucono-1,5-lactone 6-phosphate. beta-D-Glucose 6-phosphate + NADP+ <=> D-Glucono-1,5-lactone 6-phosphate + NADPH + H+ (R02736, EC 1.1.1.363, 1.1.1.49). Catalysed by glucose-6-phosphate 1-dehydrogenase: zwf (EFK13_12115). Alternatively: beta-D-Glucose 6-phosphate + NAD+ <=> D-Glucono-1,5-lactone 6-phosphate + NADH + H+ (R10907, EC 1.1.1.363). Catalysed by glucose-6-phosphate 1-dehydrogenase: zwf.
Step 2: D-Glucono-1,5-lactone 6-phosphate => 6-Phospho-D-gluconate. D-Glucono-1,5-lactone 6-phosphate + H2O <=> 6-Phospho-D-gluconate (R02035, EC 3.1.1.31). Catalysed by 6-phosphogluconolactonase: pgl (EFK13_07275).
Step 3: 6-Phospho-D-gluconate => D-Ribulose 5-phosphate. 6-Phospho-D-gluconate + NADP+ <=> D-Ribulose 5-phosphate + CO2 + NADPH + H+ (R01528, EC 1.1.1.44). Catalysed by 6-phosphogluconate dehydrogenase: gndA (EFK13_12120), gnd (EFK13_20570). Alternatively: 6-Phospho-D-gluconate + NAD+ <=> D-Ribulose 5-phosphate + CO2 + NADH + H+ (R10221, EC 1.1.1.343). Catalysed by 6-phosphogluconate dehydrogenase: gndA, gnd.
Step 4: D-Ribulose 5-phosphate <=> D-Xylulose 5-phosphate (R01529, EC 5.1.3.1). Catalysed by ribulose-phosphate 3-epimerase: rpe (EFK13_08720).
Step 5: From the product of step 3: D-Ribulose 5-phosphate <=> D-Ribose 5-phosphate. D-Ribose 5-phosphate <=> D-Ribulose 5-phosphate (R01056, EC 5.3.1.6). Catalysed by ribose 5-phosphate isomerase B: rpiB (EFK13_19000).
Step 6: D-Ribose 5-phosphate + D-Xylulose 5-phosphate <=> Sedoheptulose 7-phosphate + D-Glyceraldehyde 3-phosphate. Sedoheptulose 7-phosphate + D-Glyceraldehyde 3-phosphate <=> D-Ribose 5-phosphate + D-Xylulose 5-phosphate (R01641, EC 2.2.1.1). Catalysed by transketolase: tkt (EFK13_09880).
Step 7: Sedoheptulose 7-phosphate + D-Glyceraldehyde 3-phosphate <=> D-Erythrose 4-phosphate + D-Fructose 6-phosphate (R08575, EC 2.2.1.2). Catalysed by transaldolase: fsa (EFK13_19100).
Step 8: D-Erythrose 4-phosphate + D-Xylulose 5-phosphate <=> D-Fructose 6-phosphate + D-Glyceraldehyde 3-phosphate. D-Fructose 6-phosphate + D-Glyceraldehyde 3-phosphate <=> D-Erythrose 4-phosphate + D-Xylulose 5-phosphate (R01067, EC 2.2.1.1). Catalysed by transketolase: tkt.
Step 9: D-Fructose 6-phosphate <=> alpha-D-Glucose 6-phosphate. alpha-D-Glucose 6-phosphate <=> D-Fructose 6-phosphate (R13199, EC 5.3.1.9). Catalysed by glucose-6-phosphate isomerase: EFK13_16080.
Step 10: alpha-D-Glucose 6-phosphate <=> beta-D-Glucose 6-phosphate (R02739, EC 5.3.1.9). Catalysed by glucose-6-phosphate isomerase: EFK13_16080.

Reaction sequence 2:
Step 1: alpha-D-Glucose => alpha-D-Glucose 6-phosphate. ATP + alpha-D-Glucose <=> ADP + alpha-D-Glucose 6-phosphate (R01786, EC 2.7.1.2). Catalysed by glucokinase: glcK (EFK13_12640).
Step 2: alpha-D-Glucose 6-phosphate <=> D-Fructose 6-phosphate. Reaction R13199 (EFK13_16080), as in step 9 of reaction sequence 1.
Step 3: D-Fructose 6-phosphate => D-Fructose 1,6-bisphosphate. ATP + D-Fructose 6-phosphate <=> ADP + D-Fructose 1,6-bisphosphate (R00756, EC 2.7.1.11). Catalysed by 6-phosphofructokinase 1: pfkA (EFK13_14845).
Step 4: D-Fructose 1,6-bisphosphate <=> Glycerone phosphate + D-Glyceraldehyde 3-phosphate (R01068, EC 4.1.2.13). Catalysed by fructose-bisphosphate aldolase, class II: EFK13_19105.
Step 5: Glycerone phosphate <=> D-Glyceraldehyde 3-phosphate. D-Glyceraldehyde 3-phosphate <=> Glycerone phosphate (R01015, EC 5.3.1.1). Catalysed by triosephosphate isomerase (TIM): tpiA (EFK13_17410).
Step 6: D-Glyceraldehyde 3-phosphate <=> 3-Phospho-D-glyceroyl phosphate. D-Glyceraldehyde 3-phosphate + Orthophosphate + NAD+ <=> 3-Phospho-D-glyceroyl phosphate + NADH + H+ (R01061, EC 1.2.1.12, 1.2.1.59). Catalysed by glyceraldehyde 3-phosphate dehydrogenase (phosphorylating): gap (EFK13_17420); glyceraldehyde-3-phosphate dehydrogenase (NAD(P)+) (phosphorylating): EFK13_14760. Alternatively: D-Glyceraldehyde 3-phosphate + Orthophosphate + NADP+ <=> 3-Phospho-D-glyceroyl phosphate + NADPH + H+ (R01063, EC 1.2.1.59). Catalysed by glyceraldehyde-3-phosphate dehydrogenase (NAD(P)+) (phosphorylating): EFK13_14760.
Step 7: 3-Phospho-D-glyceroyl phosphate <=> 3-Phospho-D-glycerate. ATP + 3-Phospho-D-glycerate <=> ADP + 3-Phospho-D-glyceroyl phosphate (R01512, EC 2.7.2.3). Catalysed by phosphoglycerate kinase: EFK13_17415.
Step 8: 3-Phospho-D-glycerate <=> 2-Phospho-D-glycerate. 2-Phospho-D-glycerate <=> 3-Phospho-D-glycerate (R01518, EC 5.4.2.12). Catalysed by 2,3-bisphosphoglycerate-independent phosphoglycerate mutase: gpmI (EFK13_17405).
Step 9: 2-Phospho-D-glycerate <=> Phosphoenolpyruvate. 2-Phospho-D-glycerate <=> Phosphoenolpyruvate + H2O (R00658, EC 4.2.1.11). Catalysed by enolase 1/2/3: eno (EFK13_17400).
Step 10: Phosphoenolpyruvate => Pyruvate. ATP + Pyruvate <=> ADP + Phosphoenolpyruvate (R00200, EC 2.7.1.40). Catalysed by pyruvate kinase: pyk (EFK13_14840).

Reaction sequence 3:
Step 1: Acetyl-CoA + Oxaloacetate <=> Citrate. Citrate + CoA <=> Acetyl-CoA + H2O + Oxaloacetate (R00351, EC 2.3.3.1, 2.3.3.5). Catalysed by citrate synthase: citA (EFK13_05370), mmgD (EFK13_12265); 2-methylcitrate synthase: citZ (EFK13_14820).
Step 2: Citrate => Isocitrate. Citrate <=> cis-Aconitate + H2O (R01325, EC 4.2.1.3). Catalysed by aconitate hydratase A / 2-methylisocitrate dehydratase: acnA (EFK13_09935). Then: Isocitrate <=> cis-Aconitate + H2O (R01900, EC 4.2.1.3). Catalysed by aconitate hydratase A / 2-methylisocitrate dehydratase: acnA. Alternatively: Citrate <=> Isocitrate (R01324, EC 4.2.1.3). Catalysed by aconitate hydratase A / 2-methylisocitrate dehydratase: acnA.
Step 3: Isocitrate => 2-Oxoglutarate. Isocitrate + NADP+ <=> Oxalosuccinate + NADPH + H+ (R01899, EC 1.1.1.42). Catalysed by isocitrate dehydrogenase: icd (EFK13_14815). Then: Oxalosuccinate <=> 2-Oxoglutarate + CO2 (R00268, EC 1.1.1.42). Catalysed by isocitrate dehydrogenase: icd. Alternatively: Isocitrate + NADP+ <=> 2-Oxoglutarate + CO2 + NADPH + H+ (R00267, EC 1.1.1.42). Catalysed by isocitrate dehydrogenase: icd.
Step 4: 2-Oxoglutarate + Enzyme N6-(lipoyl)lysine => [Dihydrolipoyllysine-residue succinyltransferase] S-succinyldihydrolipoyllysine. 2-Oxoglutarate + Thiamin diphosphate <=> 3-Carboxy-1-hydroxypropyl-ThPP + CO2 (R00621, EC 1.2.4.2). Catalysed by 2-oxoglutarate dehydrogenase E1 component: sucA (EFK13_10715). Then: 3-Carboxy-1-hydroxypropyl-ThPP + Enzyme N6-(lipoyl)lysine <=> [Dihydrolipoyllysine-residue succinyltransferase] S-succinyldihydrolipoyllysine + Thiamin diphosphate (R03316, EC 1.2.4.2). Catalysed by 2-oxoglutarate dehydrogenase E1 component: sucA. Alternatively: 2-Oxoglutarate + Enzyme N6-(lipoyl)lysine <=> [Dihydrolipoyllysine-residue succinyltransferase] S-succinyldihydrolipoyllysine + CO2 (R01700, EC 1.2.4.2). Catalysed by 2-oxoglutarate dehydrogenase E1 component: sucA.
Step 5: [Dihydrolipoyllysine-residue succinyltransferase] S-succinyldihydrolipoyllysine => Succinyl-CoA + Enzyme N6-(dihydrolipoyl)lysine. Succinyl-CoA + Enzyme N6-(dihydrolipoyl)lysine <=> CoA + [Dihydrolipoyllysine-residue succinyltransferase] S-succinyldihydrolipoyllysine (R02570, EC 2.3.1.61). Catalysed by 2-oxoglutarate dehydrogenase E2 component (dihydrolipoamide succinyltransferase): odhB (EFK13_10710).
Step 6: Enzyme N6-(dihydrolipoyl)lysine => Enzyme N6-(lipoyl)lysine. Enzyme N6-(dihydrolipoyl)lysine + NAD+ <=> Enzyme N6-(lipoyl)lysine + NADH + H+ (R07618, EC 1.8.1.4). Catalysed by dihydrolipoyl dehydrogenase: acoL (EFK13_04575), lpdA (EFK13_08110), lpdA (EFK13_12225).
Step 7: Succinyl-CoA <=> Succinate. ATP + Succinate + CoA <=> ADP + Orthophosphate + Succinyl-CoA (R00405, EC 6.2.1.5). Catalysed by succinyl-CoA synthetase alpha subunit: sucD (EFK13_08875); succinyl-CoA synthetase beta subunit: sucC (EFK13_08870).
Step 8: Succinate <=> Fumarate. Quinone + Succinate <=> Hydroquinone + Fumarate (R02164, EC 1.3.5.1). Catalysed by succinate dehydrogenase flavoprotein subunit: sdhA (EFK13_14455); succinate dehydrogenase iron-sulfur subunit: sdhB (EFK13_14450); succinate dehydrogenase cytochrome b subunit: sdhC (EFK13_14460).
Step 9: Fumarate <=> (S)-Malate. (S)-Malate <=> Fumarate + H2O (R01082, EC 4.2.1.2). Catalysed by fumarate hydratase, class II: fumC (EFK13_03025), fumC (EFK13_16945).
Step 10: (S)-Malate <=> Oxaloacetate. (S)-Malate + NAD+ <=> Oxaloacetate + NADH + H+ (R00342, EC 1.1.1.37). Catalysed by malate dehydrogenase: mdh (EFK13_14810).

Reaction sequence 4 (genes listed for only part of it):
Step 1: Oxaloacetate + Propanoyl-CoA <=> 2-Methylcitrate. 2-Methylcitrate + CoA <=> Propanoyl-CoA + Oxaloacetate + H2O (R00931, EC 2.3.3.5). Catalysed by 2-methylcitrate synthase: citZ.
Step 2: 2-Methylcitrate => 2-Methyl-trans-aconitate. Reaction R11263. No gene is listed for this step.
Step 3: 2-Methyl-trans-aconitate => (Z)-But-2-ene-1,2,3-tricarboxylate. Reaction R11264. No gene is listed for this step.
- Alternative to steps 2-3: 2-Methylcitrate => (Z)-But-2-ene-1,2,3-tricarboxylate. 2-Methylcitrate <=> (Z)-But-2-ene-1,2,3-tricarboxylate + H2O (R04424, EC 4.2.1.79). Catalysed by 2-methylcitrate dehydratase: EFK13_12260.
Step 4: (Z)-But-2-ene-1,2,3-tricarboxylate <=> (2S,3R)-3-Hydroxybutane-1,2,3-tricarboxylate. (2S,3R)-3-Hydroxybutane-1,2,3-tricarboxylate <=> (Z)-But-2-ene-1,2,3-tricarboxylate + H2O (R04425, EC 4.2.1.99). Catalysed by aconitate hydratase A / 2-methylisocitrate dehydratase: acnA.
Step 5: (2S,3R)-3-Hydroxybutane-1,2,3-tricarboxylate <=> Succinate. (2S,3R)-3-Hydroxybutane-1,2,3-tricarboxylate <=> Pyruvate + Succinate (R00409, EC 4.1.3.30). Catalysed by methylisocitrate lyase: prpB (EFK13_12255).
Step 6: Succinate <=> Fumarate. Reaction R02164 (sdhA, sdhB, sdhC), as in step 8 of reaction sequence 3.
Step 7: Fumarate <=> (S)-Malate. Reaction R01082 (fumC), as in step 9 of reaction sequence 3.
Step 8: (S)-Malate <=> Oxaloacetate. Reaction R00342 (mdh), as in step 10 of reaction sequence 3.

Reaction sequence 5:
Step 1: D-Ribulose 5-phosphate + Formaldehyde <=> D-arabino-Hex-3-ulose 6-phosphate (R05338, EC 4.1.2.43). Catalysed by 3-hexulose-6-phosphate synthase: hxlA (EFK13_02150).
Step 2: D-arabino-Hex-3-ulose 6-phosphate <=> D-Fructose 6-phosphate (R05339, EC 5.3.1.27). Catalysed by 6-phospho-3-hexuloisomerase: hxlB (EFK13_02145).
Step 3: D-Fructose 6-phosphate => D-Fructose 1,6-bisphosphate. Reaction R00756 (pfkA), as in step 3 of reaction sequence 2.
Step 4: D-Fructose 1,6-bisphosphate <=> D-Glyceraldehyde 3-phosphate. Reaction R01068 (EFK13_19105), as in step 4 of reaction sequence 2.

Reaction sequence 6:
Step 1: Glycine + Lipoylprotein <=> [Protein]-S8-aminomethyldihydrolipoyllysine + CO2 (R03425, EC 1.4.4.2). Catalysed by glycine cleavage system P protein (glycine dehydrogenase) subunit 1: gcvPA (EFK13_12485); glycine cleavage system P protein (glycine dehydrogenase) subunit 2: gcvPB (EFK13_12480).
Step 2: [Protein]-S8-aminomethyldihydrolipoyllysine + Tetrahydrofolate <=> Dihydrolipoylprotein + 5,10-Methylenetetrahydrofolate + Ammonia (R04125, EC 2.1.2.10). Catalysed by glycine cleavage system T protein (aminomethyltransferase): gcvT (EFK13_12490).
Step 3: Dihydrolipoylprotein => Lipoylprotein. Dihydrolipoylprotein + NAD+ <=> Lipoylprotein + NADH + H+ (R03815, EC 1.8.1.4). Catalysed by dihydrolipoyl dehydrogenase: acoL, lpdA.
Step 4: From the substrate of step 2: Glycine + Tetrahydrofolate => Ammonia + 5,10-Methylenetetrahydrofolate. Glycine + Tetrahydrofolate + NAD+ <=> 5,10-Methylenetetrahydrofolate + Ammonia + CO2 + NADH + H+ (R01221, EC 1.4.1.27). Catalysed by glycine cleavage system P protein (glycine dehydrogenase) subunit 1: gcvPA; glycine cleavage system P protein (glycine dehydrogenase) subunit 2: gcvPB; dihydrolipoyl dehydrogenase: acoL, lpdA; glycine cleavage system T protein (aminomethyltransferase): gcvT; glycine cleavage system H protein: gcvH (EFK13_16820).

Reaction sequence 7:
Step 1: 3-Phospho-D-glycerate => 3-Phosphonooxypyruvate. 3-Phospho-D-glycerate + NAD+ <=> 3-Phosphonooxypyruvate + NADH + H+ (R01513, EC 1.1.1.95). Catalysed by D-3-phosphoglycerate dehydrogenase / 2-oxoglutarate reductase: EFK13_10280, serA (EFK13_11705).
Step 2: 3-Phosphonooxypyruvate => O-Phospho-L-serine. O-Phospho-L-serine + 2-Oxoglutarate <=> 3-Phosphonooxypyruvate + L-Glutamate (R04173, EC 2.6.1.52). Catalysed by phosphoserine aminotransferase: serC (EFK13_05680).
Step 3: O-Phospho-L-serine => L-Serine. O-Phospho-L-serine + H2O <=> L-Serine + Orthophosphate (R00582, EC 3.1.3.3). Catalysed by phosphoserine phosphatase: EFK13_14720.

Reaction sequence 8:
Step 1: L-Serine => O-Acetyl-L-serine. L-Serine + Acetyl-CoA <=> O-Acetyl-L-serine + CoA (R00586, EC 2.3.1.30). Catalysed by serine O-acetyltransferase: cysE (EFK13_00615).
Step 2: O-Acetyl-L-serine + Hydrogen sulfide => L-Cysteine. O-Acetyl-L-serine + Hydrogen sulfide <=> L-Cysteine + Acetate (R00897, EC 2.5.1.47). Catalysed by cysteine synthase: cysK (EFK13_00440), cysK (EFK13_15240).

Reaction sequence 9:
Step 1: Acetyl-CoA <=> Acetyl phosphate. Acetyl-CoA + Orthophosphate <=> CoA + Acetyl phosphate (R00230, EC 2.3.1.8). Catalysed by phosphate acetyltransferase: pta (EFK13_19390).
Step 2: Acetyl phosphate <=> Acetate. ATP + Acetate <=> ADP + Acetyl phosphate (R00315, EC 2.7.2.1). Catalysed by acetate kinase: EFK13_14990.

Reaction sequence 10 (genes listed for only part of it):
Step 1: CO2 + D-Ribulose 1,5-bisphosphate => 3-Phospho-D-glycerate. Reaction R00024. No gene is listed for this step.
Step 2: 3-Phospho-D-glycerate <=> 3-Phospho-D-glyceroyl phosphate. Reaction R01512 (EFK13_17415), as in step 7 of reaction sequence 2.
Step 3: 3-Phospho-D-glyceroyl phosphate <=> D-Glyceraldehyde 3-phosphate. Reaction R01061 (gap, EFK13_14760), as in step 6 of reaction sequence 2. Alternatively: Reaction R01063 (EFK13_14760), as in step 6 of reaction sequence 2.
Step 4: D-Glyceraldehyde 3-phosphate <=> Glycerone phosphate. Reaction R01015 (tpiA), as in step 5 of reaction sequence 2.
Step 5: D-Glyceraldehyde 3-phosphate + Glycerone phosphate <=> D-Fructose 1,6-bisphosphate. Reaction R01068 (EFK13_19105), as in step 4 of reaction sequence 2.
Step 6: D-Fructose 1,6-bisphosphate => D-Fructose 6-phosphate. D-Fructose 1,6-bisphosphate + H2O <=> D-Fructose 6-phosphate + Orthophosphate (R00762, EC 3.1.3.11). Catalysed by fructose-1,6-bisphosphatase II: glpX (EFK13_19090).
Step 7: D-Fructose 6-phosphate + D-Glyceraldehyde 3-phosphate <=> D-Erythrose 4-phosphate + D-Xylulose 5-phosphate. Reaction R01067 (tkt), as in step 8 of reaction sequence 1.
Step 8: D-Erythrose 4-phosphate + Glycerone phosphate => Sedoheptulose 1,7-bisphosphate. Sedoheptulose 1,7-bisphosphate <=> Glycerone phosphate + D-Erythrose 4-phosphate (R01829, EC 4.1.2.13). Catalysed by fructose-bisphosphate aldolase, class II: EFK13_19105.
Step 9: From the product of step 7: D-Erythrose 4-phosphate + D-Fructose 6-phosphate <=> Sedoheptulose 7-phosphate + D-Glyceraldehyde 3-phosphate. Reaction R08575 (fsa), as in step 7 of reaction sequence 1.
Step 10: From the product of step 8: Sedoheptulose 1,7-bisphosphate => Sedoheptulose 7-phosphate. Reaction R01845. No gene is listed for this step.
Step 11: Sedoheptulose 7-phosphate + D-Glyceraldehyde 3-phosphate <=> D-Ribose 5-phosphate + D-Xylulose 5-phosphate. Reaction R01641 (tkt), as in step 6 of reaction sequence 1.
Step 12: D-Ribose 5-phosphate <=> D-Ribulose 5-phosphate. Reaction R01056 (rpiB), as in step 5 of reaction sequence 1.
Step 13: From the product of step 11: D-Xylulose 5-phosphate <=> D-Ribulose 5-phosphate. Reaction R01529 (rpe), as in step 4 of reaction sequence 1.
Step 14: D-Ribulose 5-phosphate => D-Ribulose 1,5-bisphosphate. Reaction R01523. No gene is listed for this step.

Reaction sequence 11 (genes listed for only part of it):
Step 1: D-Gluconic acid => 2-Dehydro-3-deoxy-D-gluconate. Reaction R01538. No gene is listed for this step.
Step 2: 2-Dehydro-3-deoxy-D-gluconate => 2-Dehydro-3-deoxy-6-phospho-D-gluconate. ATP + 2-Dehydro-3-deoxy-D-gluconate <=> ADP + 2-Dehydro-3-deoxy-6-phospho-D-gluconate (R01541, EC 2.7.1.45). Catalysed by 2-dehydro-3-deoxygluconokinase: kdgK (EFK13_11200).
Step 3: 2-Dehydro-3-deoxy-6-phospho-D-gluconate <=> D-Glyceraldehyde 3-phosphate + Pyruvate (R05605, EC 4.1.2.14). Catalysed by 2-dehydro-3-deoxyphosphogluconate aldolase / (4S)-4-hydroxy-2-oxoglutarate aldolase: eda (EFK13_11195).
Step 4: D-Glyceraldehyde 3-phosphate <=> 3-Phospho-D-glyceroyl phosphate. Reaction R01061 (gap, EFK13_14760), as in step 6 of reaction sequence 2. Alternatively: Reaction R01063 (EFK13_14760), as in step 6 of reaction sequence 2.
Step 5: 3-Phospho-D-glyceroyl phosphate <=> 3-Phospho-D-glycerate. Reaction R01512 (EFK13_17415), as in step 7 of reaction sequence 2.

Further reactions:
- Acetyl-CoA => Malonyl-CoA. ATP + Acetyl-CoA + HCO3- <=> ADP + Orthophosphate + Malonyl-CoA (R00742, EC 6.4.1.2). Catalysed by acetyl-CoA carboxylase, biotin carboxylase subunit: EFK13_10075, accC (EFK13_12375); acetyl-CoA carboxylase carboxyl transferase subunit alpha: accA (EFK13_14850); acetyl-CoA carboxylase carboxyl transferase subunit beta: accD (EFK13_14855); acetyl-CoA carboxylase biotin carboxyl carrier protein: EFK13_10070, accB (EFK13_12380).
- Propanoyl-CoA => (S)-Methylmalonyl-CoA. ATP + Propanoyl-CoA + HCO3- <=> ADP + Orthophosphate + (S)-Methylmalonyl-CoA (R01859, EC 6.4.1.3). Catalysed by propionyl-CoA carboxylase beta subunit: EFK13_12150.
- (S)-Methylmalonyl-CoA => (R)-Methylmalonyl-CoA. (R)-Methylmalonyl-CoA <=> (S)-Methylmalonyl-CoA (R02765, EC 5.1.99.1). Catalysed by methylmalonyl-CoA/ethylmalonyl-CoA epimerase: mce (EFK13_12155).
- Crotonoyl-CoA <=> (S)-3-Hydroxybutanoyl-CoA. (S)-3-Hydroxybutanoyl-CoA <=> Crotonoyl-CoA + H2O (R03026, EC 4.2.1.150). Catalysed by short-chain-enoyl-CoA hydratase: EFK13_10060.
- (S)-3-Hydroxybutanoyl-CoA <=> Acetoacetyl-CoA. (S)-3-Hydroxybutanoyl-CoA + NAD+ <=> Acetoacetyl-CoA + NADH + H+ (R01975, EC 1.1.1.35). Catalysed by 3-hydroxyacyl-CoA dehydrogenase: EFK13_16840.
- Acetoacetyl-CoA <=> Acetyl-CoA. 2 Acetyl-CoA <=> CoA + Acetoacetyl-CoA (R00238, EC 2.3.1.9). Catalysed by acetyl-CoA C-acetyltransferase: EFK13_05845, EFK13_12280.
- (2S)-Ethylmalonyl-CoA <=> (2R)-Ethylmalonyl-CoA (R09979, EC 5.1.99.1). Catalysed by methylmalonyl-CoA/ethylmalonyl-CoA epimerase: mce.
- Pyruvate => Phosphoenolpyruvate. ATP + Pyruvate + Orthophosphate <=> AMP + Phosphoenolpyruvate + Diphosphate (R00206, EC 2.7.9.1). Catalysed by pyruvate, orthophosphate dikinase: EFK13_10500.
- Pyruvate => Oxaloacetate. ATP + Pyruvate + HCO3- <=> ADP + Orthophosphate + Oxaloacetate (R00344, EC 6.4.1.1). Catalysed by pyruvate carboxylase: pyc (EFK13_08245).
- Hydrogen peroxide => Oxygen. 2 Hydrogen peroxide <=> Oxygen + 2 H2O (R00009, EC 1.11.1.6). Catalysed by catalase: katA (EFK13_05030), katX (EFK13_19870), EFK13_20085.
- Glycine => L-Serine. 5,10-Methylenetetrahydrofolate + Glycine + H2O <=> Tetrahydrofolate + L-Serine (R00945, EC 2.1.2.1). Catalysed by glycine hydroxymethyltransferase: glyA (EFK13_18990).
- (S)-Malate <=> Pyruvate. (S)-Malate + NAD+ <=> Pyruvate + CO2 + NADH + H+ (R00214, EC 1.1.1.38). Catalysed by malate dehydrogenase (oxaloacetate-decarboxylating): EFK13_11950, maeB (EFK13_14860), EFK13_15195, malS (EFK13_19065).
- Acetate => Acetyl-CoA. ATP + Acetate + CoA <=> AMP + Diphosphate + Acetyl-CoA (R00235, EC 6.2.1.1). Catalysed by acetyl-CoA synthetase: EFK13_15035, acsA (EFK13_15095).
- 10-Formyltetrahydrofolate => 5,10-Methenyltetrahydrofolate. 5,10-Methenyltetrahydrofolate + H2O <=> 10-Formyltetrahydrofolate + H+ (R01655, EC 3.5.4.9). Catalysed by methylenetetrahydrofolate dehydrogenase (NADP+) / methenyltetrahydrofolate cyclohydrolase: folD (EFK13_12360).
- 5,10-Methenyltetrahydrofolate => 5,10-Methylenetetrahydrofolate. 5,10-Methylenetetrahydrofolate + NADP+ <=> 5,10-Methenyltetrahydrofolate + NADPH (R01220, EC 1.5.1.5). Catalysed by methylenetetrahydrofolate dehydrogenase (NADP+) / methenyltetrahydrofolate cyclohydrolase: folD.
- Propanoyl-CoA => Propenoyl-CoA. Electron-transferring flavoprotein + Propanoyl-CoA <=> Reduced electron-transferring flavoprotein + Propenoyl-CoA (R04432, EC 1.3.8.1). Catalysed by butyryl-CoA dehydrogenase: acdA (EFK13_19130).
- 3-Oxopropanoate => Acetyl-CoA. 3-Oxopropanoate + CoA + NAD+ <=> Acetyl-CoA + CO2 + NADH + H+ (R00705, EC 1.2.1.18, 1.2.1.27). Catalysed by malonate-semialdehyde dehydrogenase (acetylating) / methylmalonate-semialdehyde dehydrogenase: iolA (EFK13_20410).
- 3-Oxopropanoate => Acetyl-CoA. 3-Oxopropanoate + CoA + NADP+ <=> Acetyl-CoA + CO2 + NADPH + H+ (R00706, EC 1.2.1.18). Catalysed by malonate-semialdehyde dehydrogenase (acetylating) / methylmalonate-semialdehyde dehydrogenase: iolA.
- Oxaloacetate => Phosphoenolpyruvate. ATP + Oxaloacetate <=> ADP + Phosphoenolpyruvate + CO2 (R00341, EC 4.1.1.49). Catalysed by phosphoenolpyruvate carboxykinase (ATP): pckA (EFK13_15535).
- D-Ribose 5-phosphate <=> 5-Phospho-alpha-D-ribose 1-diphosphate. ATP + D-Ribose 5-phosphate <=> AMP + 5-Phospho-alpha-D-ribose 1-diphosphate (R01049, EC 2.7.6.1). Catalysed by ribose-phosphate pyrophosphokinase: EFK13_00320.
- Pyruvate => Acetyl-CoA. Pyruvate + CoA + NAD+ <=> Acetyl-CoA + CO2 + NADH + H+ (R00209, EC 1.2.1.104). Catalysed by pyruvate dehydrogenase E1 component subunit alpha: pdhA (EFK13_08095); pyruvate dehydrogenase E1 component subunit beta: pdhB (EFK13_08100); dihydrolipoyl dehydrogenase: acoL, lpdA; pyruvate dehydrogenase E2 component (dihydrolipoyllysine-residue acetyltransferase): EFK13_04570, pdhC (EFK13_08105).
- Butanoyl-CoA => Crotonoyl-CoA. Butanoyl-CoA + FAD <=> FADH2 + Crotonoyl-CoA (R01175, EC 1.3.8.1). Catalysed by butyryl-CoA dehydrogenase: acdA.
- (S)-3-Hydroxybutanoyl-CoA <=> Acetoacetyl-CoA. (S)-3-Hydroxybutanoyl-CoA + NADP+ <=> Acetoacetyl-CoA + NADPH + H+ (R01976, EC 1.1.1.157). Catalysed by 3-hydroxybutyryl-CoA dehydrogenase: EFK13_12275.
- 2-Oxoglutarate => Succinyl-CoA. 2-Oxoglutarate + CoA + NAD+ <=> Succinyl-CoA + CO2 + NADH + H+ (R08549, EC 1.2.1.105). Catalysed by 2-oxoglutarate dehydrogenase E1 component: sucA; dihydrolipoyl dehydrogenase: acoL, lpdA; 2-oxoglutarate dehydrogenase E2 component (dihydrolipoamide succinyltransferase): odhB.
- alpha-D-Glucose 6-phosphate <=> beta-D-Fructose 6-phosphate (R02740, EC 5.3.1.9). Catalysed by glucose-6-phosphate isomerase: EFK13_16080.
- L-Serine => Ammonia + Pyruvate. L-Serine <=> Pyruvate + Ammonia (R00220, EC 4.3.1.17, 4.3.1.19). Catalysed by L-serine dehydratase: sdaAB (EFK13_08750), sdaAA (EFK13_08755); threonine dehydratase: ilvA (EFK13_11015).
- Formate => CO2. Formate + NAD+ <=> H+ + CO2 + NADH (R00519, EC 1.17.1.9). Catalysed by formate dehydrogenase major subunit: fdhF (EFK13_06805), fdhF (EFK13_13810).
- D-Gluconic acid => 6-Phospho-D-gluconate. ATP + D-Gluconic acid <=> ADP + 6-Phospho-D-gluconate (R01737, EC 2.7.1.12). Catalysed by gluconokinase: gntK (EFK13_20560).
- Formaldehyde => Formate. Formaldehyde + NAD+ + H2O <=> Formate + NADH + H+ (R00604, EC 1.2.1.46). Catalysed by glutathione-independent formaldehyde dehydrogenase: fdhA (EFK13_20650).
- Formaldehyde => Formate. S-(Hydroxymethyl)glutathione + NAD+ <=> S-Formylglutathione + NADH + H+ (R06983, EC 1.1.1.284). Catalysed by S-(hydroxymethyl)glutathione dehydrogenase / alcohol dehydrogenase: EFK13_02095, EFK13_13665.
- Links beta-D-Glucose and D-Glucono-1,5-lactone. beta-D-Glucose + NAD+ <=> D-Glucono-1,5-lactone + NADH + H+ (R01520, EC 1.1.1.47). Catalysed by glucose 1-dehydrogenase: EFK13_01810, gdh (EFK13_02410).
- Links beta-D-Glucose and D-Glucono-1,5-lactone. beta-D-Glucose + NADP+ <=> D-Glucono-1,5-lactone + NADPH + H+ (R01521, EC 1.1.1.47). Catalysed by glucose 1-dehydrogenase: EFK13_01810, gdh.

The pathway described above: Carbon metabolism - Bacillus cabrialesii
KEGG pathway bcab01200
Class: Pathway map

Carbon metabolism is the most basic aspect of life. This map presents an overall view of central carbon metabolism, where the number of carbons is shown for each compound denoted by a circle, excluding a cofactor (CoA, CoM, THF, or THMPT) that is replaced by an asterisk. The map contains carbon utilization pathways of glycolysis (map00010), pentose phosphate pathway (map00030), and citrate cycle (map00020), and six known carbon fixation pathways (map00710 and map00720) as well as some pathways of methane metabolism (map00680). The six carbon fixation pathways are: (1) reductive pentose phosphate cycle (Calvin cycle) in plants and cyanobacteria that perform oxygenic photosynthesis, (2) reductive citrate cycle in photosynthetic green sulfur bacteria and some chemolithoautotrophs, (3) 3-hydroxypropionate bi-cycle in photosynthetic green nonsulfur bacteria, two variants of 4-hydroxybutyrate pathways in Crenarchaeota called (4) hydroxypropionate-hydroxybutyrate cycle and (5) dicarboxylate-hydroxybutyrate cycle, and (6) reductive acetyl-CoA pathway in methanogenic bacteria.

Modules complete in this genome:
- Serine biosynthesis, glycerate-3P => serine (M00020)
- Cysteine biosynthesis, serine => cysteine (M00021)
- Formaldehyde assimilation, ribulose monophosphate pathway (M00345)
- Citrate cycle, first carbon oxidation, oxaloacetate => 2-oxoglutarate (M00010)
- Citrate cycle, second carbon oxidation, 2-oxoglutarate => oxaloacetate (M00011)
- Glycolysis, core module involving three-carbon compounds (M00002)
- Pentose phosphate pathway (Pentose phosphate cycle) (M00004)
- PRPP biosynthesis, ribose-5P => PRPP (M00005)
- Pentose phosphate pathway, oxidative phase, glucose-6P => ribulose-5P (M00006)
- Glycolysis (Embden-Meyerhof pathway), glucose => pyruvate (M00001)
- Pentose phosphate pathway, non-oxidative phase, fructose-6P => ribose-5P (M00007)
- Citrate cycle (TCA cycle, Krebs cycle) (M00009)
- Glycine cleavage system (M00621)
- Phosphate acetyltransferase-acetate kinase pathway, acetyl-CoA => acetate (M00579)
- Pyruvate oxidation, pyruvate => acetyl-CoA (M00307)
- Methylcitrate cycle (M00982)
